Pathway: Thiamine metabolism - Pseudomonas sp. HS6
KEGG pathway pshs00730
Organism: Pseudomonas sp. HS6 (Prokaryotes > Bacteria > other Gammaproteobacteria > Pseudomonas)
The steps and any description are KEGG's general ones. This genome's genes are matched to them by orthology.
Class: Metabolism > Metabolism of cofactors and vitamins

## Thiamine biosynthesis, prokaryotes, AIR (+ DXP/glycine) => TMP/TPP (module M00895, partly present)
(1) Sulfur-carrier protein => Adenylyl-[sulfur-carrier protein]. Reaction R07459. No gene is listed for this step.
(2) Adenylyl-[sulfur-carrier protein] => Thiocarboxy-[sulfur-carrier protein]. [Enzyme]-S-sulfanylcysteine + Adenylyl-[sulfur-carrier protein] + Reduced acceptor <=> AMP + Thiocarboxy-[sulfur-carrier protein] + [Enzyme]-cysteine + Acceptor (R07461, EC 2.8.1.4). Catalysed by tRNA uracil 4-sulfurtransferase: thiI (JJN09_25180).
(3) New starting compound: Glycine => Iminoglycine. Glycine + Oxygen <=> Iminoglycine + Hydrogen peroxide (R07463, EC 1.4.3.19). Catalysed by glycine oxidase: thiO (JJN09_21905).
(4) 1-Deoxy-D-xylulose 5-phosphate + Iminoglycine + Thiocarboxy-[sulfur-carrier protein] => 2-[(2R,5Z)-2-Carboxy-4-methylthiazol-5(2H)-ylidene]ethyl phosphate. 1-Deoxy-D-xylulose 5-phosphate + Iminoglycine + Thiocarboxy-[sulfur-carrier protein] <=> 2-[(2R,5Z)-2-Carboxy-4-methylthiazol-5(2H)-ylidene]ethyl phosphate + Sulfur-carrier protein + 2 H2O (R10247, EC 2.8.1.10). Catalysed by thiazole synthase: JJN09_21250.
(5) 2-[(2R,5Z)-2-Carboxy-4-methylthiazol-5(2H)-ylidene]ethyl phosphate => 2-(2-Carboxy-4-methylthiazol-5-yl)ethyl phosphate. Reaction R09977. No gene is listed for this step.
(6) New starting compound: Aminoimidazole ribotide => 4-Amino-2-methyl-5-(phosphooxymethyl)pyrimidine. Aminoimidazole ribotide + S-Adenosyl-L-methionine <=> 4-Amino-2-methyl-5-(phosphooxymethyl)pyrimidine + 5'-Deoxyadenosine + L-Methionine + Formate + CO (R03472, EC 4.1.99.17). Catalysed by phosphomethylpyrimidine synthase: thiC (JJN09_16020).
(7) 4-Amino-2-methyl-5-(phosphooxymethyl)pyrimidine => 4-Amino-5-hydroxymethyl-2-methylpyrimidine diphosphate. ATP + 4-Amino-2-methyl-5-(phosphooxymethyl)pyrimidine <=> ADP + 4-Amino-5-hydroxymethyl-2-methylpyrimidine diphosphate (R04509, EC 2.7.4.7). Catalysed by hydroxymethylpyrimidine/phosphomethylpyrimidine kinase: JJN09_22460.
(8) 4-Amino-5-hydroxymethyl-2-methylpyrimidine diphosphate + 2-(2-Carboxy-4-methylthiazol-5-yl)ethyl phosphate => Thiamin monophosphate. 4-Amino-5-hydroxymethyl-2-methylpyrimidine diphosphate + 2-(2-Carboxy-4-methylthiazol-5-yl)ethyl phosphate <=> Thiamin monophosphate + Diphosphate + CO2 (R10712, EC 2.5.1.3). Catalysed by thiamine-phosphate pyrophosphorylase: JJN09_22465.
(9) Thiamin monophosphate => Thiamin diphosphate. ATP + Thiamin monophosphate <=> ADP + Thiamin diphosphate (R00617, EC 2.7.4.16). Catalysed by thiamine-monophosphate kinase: thiL (JJN09_22840).

## Thiamine salvage pathway, HMP/HET => TMP (module M00899, partly present)
(1) 5-(2-Hydroxyethyl)-4-methylthiazole => 4-Methyl-5-(2-phosphooxyethyl)thiazole. Reaction R04448. No gene is listed for this step.
(2) New starting compound: 4-Amino-5-hydroxymethyl-2-methylpyrimidine => 4-Amino-2-methyl-5-(phosphooxymethyl)pyrimidine. ATP + 4-Amino-5-hydroxymethyl-2-methylpyrimidine <=> ADP + 4-Amino-2-methyl-5-(phosphooxymethyl)pyrimidine (R03471, EC 2.7.1.49). Catalysed by hydroxymethylpyrimidine/phosphomethylpyrimidine kinase: JJN09_22460.
(3) 4-Amino-2-methyl-5-(phosphooxymethyl)pyrimidine => 4-Amino-5-hydroxymethyl-2-methylpyrimidine diphosphate. Reaction R04509 (JJN09_22460), as in step 7 of module M00895.
(4) 4-Amino-5-hydroxymethyl-2-methylpyrimidine diphosphate + 4-Methyl-5-(2-phosphooxyethyl)thiazole => Thiamin monophosphate. 4-Amino-5-hydroxymethyl-2-methylpyrimidine diphosphate + 4-Methyl-5-(2-phosphooxyethyl)thiazole <=> Diphosphate + Thiamin monophosphate (R03223, EC 2.5.1.3). Catalysed by thiamine-phosphate pyrophosphorylase: JJN09_22465.

## Further reactions
  Thiamin monophosphate => Thiamine. Thiamin monophosphate + H2O <=> Thiamine + Orthophosphate (R02135, EC 3.1.3.100). Catalysed by ribosome biogenesis GTPase / thiamine phosphate phosphatase: rsgA (JJN09_15915).
  Thiamin diphosphate => Thiamin monophosphate. Thiamin diphosphate + H2O <=> Thiamin monophosphate + Orthophosphate (R00615, EC 3.6.1.-). Catalysed by ribosome biogenesis GTPase / thiamine phosphate phosphatase: rsgA.
  Thiamin diphosphate => Thiamin triphosphate. Thiamin diphosphate + ADP <=> Thiamin triphosphate + AMP (R11319, EC 2.7.4.3). Catalysed by adenylate kinase: adk (JJN09_02000).
  D-Glyceraldehyde 3-phosphate + Pyruvate => 1-Deoxy-D-xylulose 5-phosphate. Pyruvate + D-Glyceraldehyde 3-phosphate <=> 1-Deoxy-D-xylulose 5-phosphate + CO2 (R05636, EC 2.2.1.7). Catalysed by 1-deoxy-D-xylulose-5-phosphate synthase: dxs (JJN09_22805).
  [Enzyme]-cysteine + L-Cysteine => [Enzyme]-S-sulfanylcysteine. [Enzyme]-cysteine + L-Cysteine <=> [Enzyme]-S-sulfanylcysteine + L-Alanine (R07460, EC 2.8.1.7). Catalysed by cysteine desulfurase: JJN09_13075, JJN09_18415.
